Polycyclic aromatic hydrocarbon degradation in Rhodobacter sphaeroides (strain ATCC 17025 / ATH 2.4.3)
Subsystem of Path2Models BMID000000142032, a genome-scale metabolic model of Rhodobacter sphaeroides (strain ATCC 17025 / ATH 2.4.3). It holds 3 reactions and 1 gene.
The model assigns no subsystems; reactions are grouped by the KEGG pathway of their KEGG reaction, so a group may be only a fragment of its pathway. Arrows are two-way because the pipeline did not curate directions.

1. Protocatechuate:oxygen 3,4-oxidoreductase (decyclizing) (MNXR4119_i), EC 1.13.11.3
   2 H(+) + 3-carboxy-cis,cis-muconate(3-) <-> 3,4-dihydroxybenzoate + dioxygen  (intracellular)

2. salicylate,NADH:oxygen oxidoreductase (1-hydroxylating, decarboxylating) (MNXR7212_i), EC 1.14.13.1
   2 H(+) + NADH(2-) + salicylate + dioxygen <-> CO(2) + catechol + H2O + NAD(+)  (intracellular)
   Genes: Rsph17025_1193

3. 1-hydroxy-2-naphthoate,NADH:oxygen oxidoreductase (2-hydroxylating, decarboxylating) (MNXR16236_i), EC 1.14.13.1, 1.14.13.135
   2 H(+) + NADH(2-) + 1-hydroxy-2-naphthoate + dioxygen <-> CO(2) + H2O + NAD(+) + naphthalene-1,2-diol  (intracellular)
   Genes: Rsph17025_1193